Pathway: Carbon metabolism - Colius striatus (speckled mousebird)
KEGG pathway csti01200
Organism: Colius striatus (speckled mousebird) (Eukaryotes > Animals > Birds > other Telluraves)
Genes are placed on KEGG's reference pathway by orthology. The organism may not use every step.
Class: Pathway map

Carbon metabolism is the most basic aspect of life. This map presents an overall view of central carbon metabolism, where the number of carbons is shown for each compound denoted by a circle, excluding a cofactor (CoA, CoM, THF, or THMPT) that is replaced by an asterisk. The map contains carbon utilization pathways of glycolysis (map00010), pentose phosphate pathway (map00030), and citrate cycle (map00020), and six known carbon fixation pathways (map00710 and map00720) as well as some pathways of methane metabolism (map00680). The six carbon fixation pathways are: (1) reductive pentose phosphate cycle (Calvin cycle) in plants and cyanobacteria that perform oxygenic photosynthesis, (2) reductive citrate cycle in photosynthetic green sulfur bacteria and some chemolithoautotrophs, (3) 3-hydroxypropionate bi-cycle in photosynthetic green nonsulfur bacteria, two variants of 4-hydroxybutyrate pathways in Crenarchaeota called (4) hydroxypropionate-hydroxybutyrate cycle and (5) dicarboxylate-hydroxybutyrate cycle, and (6) reductive acetyl-CoA pathway in methanogenic bacteria.

[Glycolysis (Embden-Meyerhof pathway), glucose => pyruvate (module M00001, complete in this genome)]
1) alpha-D-Glucose => alpha-D-Glucose 6-phosphate. ATP + alpha-D-Glucose <=> ADP + alpha-D-Glucose 6-phosphate (R01786, EC 2.7.1.1). Catalysed by hexokinase: HK1 (104550342), 104554508, 104562947. Alternatively: alpha-D-Glucose + ADP <=> alpha-D-Glucose 6-phosphate + AMP (R09085, EC 2.7.1.147). Catalysed by ADP-dependent glucokinase: ADPGK (104563681).
2) alpha-D-Glucose 6-phosphate <=> D-Fructose 6-phosphate (R13199, EC 5.3.1.9). Catalysed by glucose-6-phosphate isomerase: GPI (104550188).
3) D-Fructose 6-phosphate => D-Fructose 1,6-bisphosphate. ATP + D-Fructose 6-phosphate <=> ADP + D-Fructose 1,6-bisphosphate (R00756, EC 2.7.1.11). Catalysed by 6-phosphofructokinase 1: PFKP (104559839).
4) D-Fructose 1,6-bisphosphate <=> Glycerone phosphate + D-Glyceraldehyde 3-phosphate (R01068, EC 4.1.2.13). Catalysed by fructose-bisphosphate aldolase, class I: ALDOC (104550324), ALDOB (104555793).
5) Glycerone phosphate <=> D-Glyceraldehyde 3-phosphate. D-Glyceraldehyde 3-phosphate <=> Glycerone phosphate (R01015, EC 5.3.1.1). Catalysed by triosephosphate isomerase (TIM): TPI1 (104556475).
6) D-Glyceraldehyde 3-phosphate <=> 3-Phospho-D-glyceroyl phosphate. D-Glyceraldehyde 3-phosphate + Orthophosphate + NAD+ <=> 3-Phospho-D-glyceroyl phosphate + NADH + H+ (R01061, EC 1.2.1.12). Catalysed by glyceraldehyde 3-phosphate dehydrogenase (phosphorylating): GAPDH (104563645).
7) 3-Phospho-D-glyceroyl phosphate <=> 3-Phospho-D-glycerate. ATP + 3-Phospho-D-glycerate <=> ADP + 3-Phospho-D-glyceroyl phosphate (R01512, EC 2.7.2.3). Catalysed by phosphoglycerate kinase: PGK1 (104550891).
8) 3-Phospho-D-glycerate <=> 2-Phospho-D-glycerate. 2-Phospho-D-glycerate <=> 3-Phospho-D-glycerate (R01518, EC 5.4.2.11). Catalysed by 2,3-bisphosphoglycerate-dependent phosphoglycerate mutase: PGAM1 (104557532).
9) 2-Phospho-D-glycerate <=> Phosphoenolpyruvate. 2-Phospho-D-glycerate <=> Phosphoenolpyruvate + H2O (R00658, EC 4.2.1.11). Catalysed by enolase 1/2/3: ENO2 (104550644), ENO1 (104551154); enolase 4: ENO4 (104556555).
10) Phosphoenolpyruvate => Pyruvate. ATP + Pyruvate <=> ADP + Phosphoenolpyruvate (R00200, EC 2.7.1.40). Catalysed by pyruvate kinase: PKM (104551468).

[Pentose phosphate pathway (Pentose phosphate cycle) (module M00004, complete in this genome)]
1) beta-D-Glucose 6-phosphate => D-Glucono-1,5-lactone 6-phosphate. beta-D-Glucose 6-phosphate + NADP+ <=> D-Glucono-1,5-lactone 6-phosphate + NADPH + H+ (R02736, EC 1.1.1.363, 1.1.1.49). Catalysed by hexose-6-phosphate dehydrogenase: H6PD (104561086).
2) D-Glucono-1,5-lactone 6-phosphate => 6-Phospho-D-gluconate. D-Glucono-1,5-lactone 6-phosphate + H2O <=> 6-Phospho-D-gluconate (R02035, EC 3.1.1.31). Catalysed by hexose-6-phosphate dehydrogenase: H6PD.
3) 6-Phospho-D-gluconate => D-Ribulose 5-phosphate. 6-Phospho-D-gluconate + NADP+ <=> D-Ribulose 5-phosphate + CO2 + NADPH + H+ (R01528, EC 1.1.1.44). Catalysed by 6-phosphogluconate dehydrogenase: PGD (104550323). Alternatively: 6-Phospho-D-gluconate + NAD+ <=> D-Ribulose 5-phosphate + CO2 + NADH + H+ (R10221, EC 1.1.1.343). Catalysed by 6-phosphogluconate dehydrogenase: PGD.
4) D-Ribulose 5-phosphate <=> D-Xylulose 5-phosphate (R01529, EC 5.1.3.1). Catalysed by ribulose-phosphate 3-epimerase: RPE (104551774).
5) From the product of step 3: D-Ribulose 5-phosphate <=> D-Ribose 5-phosphate. D-Ribose 5-phosphate <=> D-Ribulose 5-phosphate (R01056, EC 5.3.1.6). Catalysed by ribose 5-phosphate isomerase A: RPIA (104550988).
6) D-Ribose 5-phosphate + D-Xylulose 5-phosphate <=> Sedoheptulose 7-phosphate + D-Glyceraldehyde 3-phosphate. Sedoheptulose 7-phosphate + D-Glyceraldehyde 3-phosphate <=> D-Ribose 5-phosphate + D-Xylulose 5-phosphate (R01641, EC 2.2.1.1). Catalysed by transketolase: TKT (104556581).
7) Sedoheptulose 7-phosphate + D-Glyceraldehyde 3-phosphate <=> D-Erythrose 4-phosphate + D-Fructose 6-phosphate (R08575, EC 2.2.1.2). Catalysed by transaldolase: TALDO1 (104551218).
8) D-Erythrose 4-phosphate + D-Xylulose 5-phosphate <=> D-Fructose 6-phosphate + D-Glyceraldehyde 3-phosphate. D-Fructose 6-phosphate + D-Glyceraldehyde 3-phosphate <=> D-Erythrose 4-phosphate + D-Xylulose 5-phosphate (R01067, EC 2.2.1.1). Catalysed by transketolase: TKT.
9) D-Fructose 6-phosphate <=> alpha-D-Glucose 6-phosphate. Reaction R13199 (GPI), as in step 2 of module M00001.
10) alpha-D-Glucose 6-phosphate <=> beta-D-Glucose 6-phosphate (R02739, EC 5.3.1.9). Catalysed by glucose-6-phosphate isomerase: GPI.

[Citrate cycle, second carbon oxidation, 2-oxoglutarate => oxaloacetate (module M00011, complete in this genome)]
1) 2-Oxoglutarate + Enzyme N6-(lipoyl)lysine => [Dihydrolipoyllysine-residue succinyltransferase] S-succinyldihydrolipoyllysine. 2-Oxoglutarate + Thiamin diphosphate <=> 3-Carboxy-1-hydroxypropyl-ThPP + CO2 (R00621, EC 1.2.4.2). Catalysed by 2-oxoglutarate dehydrogenase E1 component: 104550654, OGDHL (104559043). Then: 3-Carboxy-1-hydroxypropyl-ThPP + Enzyme N6-(lipoyl)lysine <=> [Dihydrolipoyllysine-residue succinyltransferase] S-succinyldihydrolipoyllysine + Thiamin diphosphate (R03316, EC 1.2.4.2). Catalysed by 2-oxoglutarate dehydrogenase E1 component: 104550654, OGDHL. Alternatively: 2-Oxoglutarate + Enzyme N6-(lipoyl)lysine <=> [Dihydrolipoyllysine-residue succinyltransferase] S-succinyldihydrolipoyllysine + CO2 (R01700, EC 1.2.4.2). Catalysed by 2-oxoglutarate dehydrogenase E1 component: 104550654, OGDHL.
2) [Dihydrolipoyllysine-residue succinyltransferase] S-succinyldihydrolipoyllysine => Succinyl-CoA + Enzyme N6-(dihydrolipoyl)lysine. Succinyl-CoA + Enzyme N6-(dihydrolipoyl)lysine <=> CoA + [Dihydrolipoyllysine-residue succinyltransferase] S-succinyldihydrolipoyllysine (R02570, EC 2.3.1.61). Catalysed by 2-oxoglutarate dehydrogenase E2 component (dihydrolipoamide succinyltransferase): DLST (104549655).
3) Enzyme N6-(dihydrolipoyl)lysine => Enzyme N6-(lipoyl)lysine. Enzyme N6-(dihydrolipoyl)lysine + NAD+ <=> Enzyme N6-(lipoyl)lysine + NADH + H+ (R07618, EC 1.8.1.4). Catalysed by dihydrolipoyl dehydrogenase: DLD (104558886).
4) Succinyl-CoA <=> Succinate. GTP + Succinate + CoA <=> GDP + Orthophosphate + Succinyl-CoA (R00432, EC 6.2.1.4). Catalysed by succinyl-CoA synthetase alpha subunit: SUCLG1 (104550337); succinyl-CoA synthetase beta subunit: SUCLG2 (104553600), SUCLA2 (104559632). Alternatively: ITP + Succinate + CoA <=> IDP + Orthophosphate + Succinyl-CoA (R00727, EC 6.2.1.4). Catalysed by succinyl-CoA synthetase alpha subunit: SUCLG1; succinyl-CoA synthetase beta subunit: SUCLG2, SUCLA2.
5) Succinate <=> Fumarate. Quinone + Succinate <=> Hydroquinone + Fumarate (R02164, EC 1.3.5.1). Catalysed by succinate dehydrogenase (ubiquinone) flavoprotein subunit: SDHA (104550276); succinate dehydrogenase (ubiquinone) iron-sulfur subunit: SDHB (104553762); succinate dehydrogenase (ubiquinone) cytochrome b560 subunit: SDHC (104554631); succinate dehydrogenase (ubiquinone) membrane anchor subunit: SDHD (104553433).
6) Fumarate <=> (S)-Malate. (S)-Malate <=> Fumarate + H2O (R01082, EC 4.2.1.2). Catalysed by fumarate hydratase, class II: FH (104550060).
7) (S)-Malate <=> Oxaloacetate. (S)-Malate + NAD+ <=> Oxaloacetate + NADH + H+ (R00342, EC 1.1.1.37). Catalysed by malate dehydrogenase: MDH1 (104554920); malate dehydrogenase: MDH2 (104550940).

[Propanoyl-CoA metabolism, propanoyl-CoA => succinyl-CoA (module M00741, complete in this genome)]
1) Propanoyl-CoA => (S)-Methylmalonyl-CoA. ATP + Propanoyl-CoA + HCO3- <=> ADP + Orthophosphate + (S)-Methylmalonyl-CoA (R01859, EC 6.4.1.3). Catalysed by propionyl-CoA carboxylase alpha subunit: PCCA (104563791); propionyl-CoA carboxylase beta subunit: PCCB (104560289).
2) (S)-Methylmalonyl-CoA => (R)-Methylmalonyl-CoA. (R)-Methylmalonyl-CoA <=> (S)-Methylmalonyl-CoA (R02765, EC 5.1.99.1). Catalysed by methylmalonyl-CoA/ethylmalonyl-CoA epimerase: MCEE (104552314).
3) (R)-Methylmalonyl-CoA <=> Succinyl-CoA (R00833, EC 5.4.99.2). Catalysed by methylmalonyl-CoA mutase: MMUT (104555470).

[Reductive pentose phosphate cycle (Calvin cycle) (module M00165, partly present)]
1) CO2 + D-Ribulose 1,5-bisphosphate => 3-Phospho-D-glycerate. Reaction R00024. No gene is listed for this step.
2) 3-Phospho-D-glycerate <=> 3-Phospho-D-glyceroyl phosphate. Reaction R01512 (PGK1), as in step 7 of module M00001.
3) 3-Phospho-D-glyceroyl phosphate <=> D-Glyceraldehyde 3-phosphate. Reaction R01061 (GAPDH), as in step 6 of module M00001.
4) D-Glyceraldehyde 3-phosphate <=> Glycerone phosphate. Reaction R01015 (TPI1), as in step 5 of module M00001.
5) D-Glyceraldehyde 3-phosphate + Glycerone phosphate <=> D-Fructose 1,6-bisphosphate. Reaction R01068 (ALDOC, ALDOB), as in step 4 of module M00001.
6) D-Fructose 1,6-bisphosphate => D-Fructose 6-phosphate. D-Fructose 1,6-bisphosphate + H2O <=> D-Fructose 6-phosphate + Orthophosphate (R00762, EC 3.1.3.11). Catalysed by fructose-1,6-bisphosphatase I: FBP2 (104561518), FBP1 (104561519).
7) D-Fructose 6-phosphate + D-Glyceraldehyde 3-phosphate <=> D-Erythrose 4-phosphate + D-Xylulose 5-phosphate. Reaction R01067 (TKT), as in step 8 of module M00004.
8) D-Erythrose 4-phosphate + Glycerone phosphate => Sedoheptulose 1,7-bisphosphate. Sedoheptulose 1,7-bisphosphate <=> Glycerone phosphate + D-Erythrose 4-phosphate (R01829, EC 4.1.2.13). Catalysed by fructose-bisphosphate aldolase, class I: ALDOC, ALDOB.
9) From the product of step 7: D-Erythrose 4-phosphate + D-Fructose 6-phosphate <=> Sedoheptulose 7-phosphate + D-Glyceraldehyde 3-phosphate. Reaction R08575 (TALDO1), as in step 7 of module M00004.
10) From the product of step 8: Sedoheptulose 1,7-bisphosphate => Sedoheptulose 7-phosphate. Reaction R01845. No gene is listed for this step.
11) Sedoheptulose 7-phosphate + D-Glyceraldehyde 3-phosphate <=> D-Ribose 5-phosphate + D-Xylulose 5-phosphate. Reaction R01641 (TKT), as in step 6 of module M00004.
12) D-Ribose 5-phosphate <=> D-Ribulose 5-phosphate. Reaction R01056 (RPIA), as in step 5 of module M00004.
13) From the product of step 11: D-Xylulose 5-phosphate <=> D-Ribulose 5-phosphate. Reaction R01529 (RPE), as in step 4 of module M00004.
14) D-Ribulose 5-phosphate => D-Ribulose 1,5-bisphosphate. Reaction R01523. No gene is listed for this step.

[Citrate cycle (TCA cycle, Krebs cycle) (module M00009, partly present)]
1) Acetyl-CoA + Oxaloacetate <=> Citrate. Reaction R00351. No gene is listed for this step.
2) Citrate => Isocitrate. Citrate <=> cis-Aconitate + H2O (R01325, EC 4.2.1.3). Catalysed by aconitate hydratase: ACO1 (104550094), ACO2 (104550208). Then: Isocitrate <=> cis-Aconitate + H2O (R01900, EC 4.2.1.3). Catalysed by aconitate hydratase: ACO1, ACO2. Alternatively: Citrate <=> Isocitrate (R01324, EC 4.2.1.3). Catalysed by aconitate hydratase: ACO1, ACO2.
3) Isocitrate => 2-Oxoglutarate. Isocitrate + NADP+ <=> Oxalosuccinate + NADPH + H+ (R01899, EC 1.1.1.42). Catalysed by isocitrate dehydrogenase: IDH1 (104558262). Then: Oxalosuccinate <=> 2-Oxoglutarate + CO2 (R00268, EC 1.1.1.42). Catalysed by isocitrate dehydrogenase: IDH1. Alternatively: Isocitrate + NADP+ <=> 2-Oxoglutarate + CO2 + NADPH + H+ (R00267, EC 1.1.1.42). Catalysed by isocitrate dehydrogenase: IDH1. Alternatively: Isocitrate + NAD+ <=> 2-Oxoglutarate + CO2 + NADH + H+ (R00709, EC 1.1.1.41). Catalysed by isocitrate dehydrogenase (NAD+): IDH3A (104550984), 104560944.
4) 2-Oxoglutarate + Enzyme N6-(lipoyl)lysine => [Dihydrolipoyllysine-residue succinyltransferase] S-succinyldihydrolipoyllysine. Reaction R00621 (104550654, OGDHL), as in step 1 of module M00011. Then: Reaction R03316 (104550654, OGDHL), as in step 1 of module M00011. Alternatively: Reaction R01700 (104550654, OGDHL), as in step 1 of module M00011.
5) [Dihydrolipoyllysine-residue succinyltransferase] S-succinyldihydrolipoyllysine => Succinyl-CoA + Enzyme N6-(dihydrolipoyl)lysine. Reaction R02570 (DLST), as in step 2 of module M00011.
6) Enzyme N6-(dihydrolipoyl)lysine => Enzyme N6-(lipoyl)lysine. Reaction R07618 (DLD), as in step 3 of module M00011.
7) Succinyl-CoA <=> Succinate. Reaction R00432 (SUCLG1, SUCLG2, SUCLA2), as in step 4 of module M00011. Alternatively: Reaction R00727 (SUCLG1, SUCLG2, SUCLA2), as in step 4 of module M00011.
8) Succinate <=> Fumarate. Reaction R02164 (SDHA, SDHB, SDHC, SDHD), as in step 5 of module M00011.
9) Fumarate <=> (S)-Malate. Reaction R01082 (FH), as in step 6 of module M00011.
10) (S)-Malate <=> Oxaloacetate. Reaction R00342 (MDH1, MDH2), as in step 7 of module M00011.

[Malonate semialdehyde pathway, propanoyl-CoA => acetyl-CoA (module M00013, partly present)]
1) Propanoyl-CoA => Propenoyl-CoA. Electron-transferring flavoprotein + Propanoyl-CoA <=> Reduced electron-transferring flavoprotein + Propenoyl-CoA (R04432, EC 1.3.8.1). Catalysed by butyryl-CoA dehydrogenase: ACADS (104564010). Alternatively: Propanoyl-CoA + Oxygen <=> Propenoyl-CoA + Hydrogen peroxide (R12356, EC 1.3.3.6). Catalysed by acyl-CoA oxidase: ACOX3 (104550676), ACOX1 (104558957).
2) Propenoyl-CoA => 3-Hydroxypropionyl-CoA. 3-Hydroxypropionyl-CoA <=> Propenoyl-CoA + H2O (R03045, EC 4.2.1.17). Catalysed by enoyl-CoA hydratase: ECHS1 (104553786).
3) 3-Hydroxypropionyl-CoA => 3-Hydroxypropanoate. 3-Hydroxypropanoate + CoA <=> 3-Hydroxypropionyl-CoA + H2O (R03158, EC 3.1.2.4). Catalysed by 3-hydroxyisobutyryl-CoA hydrolase: HIBCH (104563610).
4) 3-Hydroxypropanoate => 3-Oxopropanoate. Reaction R01608. No gene is listed for this step.
5) 3-Oxopropanoate => Acetyl-CoA. 3-Oxopropanoate + CoA + NAD+ <=> Acetyl-CoA + CO2 + NADH + H+ (R00705, EC 1.2.1.18, 1.2.1.27). Catalysed by malonate-semialdehyde dehydrogenase (acetylating) / methylmalonate-semialdehyde dehydrogenase: ALDH6A1 (104554922). Alternatively: 3-Oxopropanoate + CoA + NADP+ <=> Acetyl-CoA + CO2 + NADPH + H+ (R00706, EC 1.2.1.18). Catalysed by malonate-semialdehyde dehydrogenase (acetylating) / methylmalonate-semialdehyde dehydrogenase: ALDH6A1.

[C4-dicarboxylic acid cycle, NAD - malic enzyme type (module M00171, partly present)]
1) Phosphoenolpyruvate => Oxaloacetate. Reaction R00345. No gene is listed for this step.
2) Oxaloacetate <=> L-Aspartate. L-Aspartate + 2-Oxoglutarate <=> Oxaloacetate + L-Glutamate (R00355, EC 2.6.1.1). Catalysed by aspartate aminotransferase, cytoplasmic: GOT1 (104556194); aspartate aminotransferase, mitochondrial: GOT2 (104554036).
3) L-Aspartate <=> Oxaloacetate. Reaction R00355 (GOT1, GOT2), as in step 2 of module M00171.
4) Oxaloacetate <=> (S)-Malate. Reaction R00342 (MDH1, MDH2), as in step 7 of module M00011.
5) (S)-Malate <=> Pyruvate. (S)-Malate + NAD+ <=> Pyruvate + CO2 + NADH + H+ (R00214, EC 1.1.1.38). Catalysed by malate dehydrogenase (oxaloacetate-decarboxylating): ME2 (104550349).
6) Pyruvate <=> L-Alanine. L-Alanine + 2-Oxoglutarate <=> Pyruvate + L-Glutamate (R00258, EC 2.6.1.2). Catalysed by alanine transaminase: GPT2 (104557365).
7) L-Alanine <=> Pyruvate. Reaction R00258 (GPT2), as in step 6 of module M00171.
8) Pyruvate => Phosphoenolpyruvate. Reaction R00206. No gene is listed for this step.

[Glycine cleavage system (module M00621, partly present)]
1) Glycine + Lipoylprotein <=> [Protein]-S8-aminomethyldihydrolipoyllysine + CO2 (R03425, EC 1.4.4.2). Catalysed by glycine cleavage system P protein (glycine dehydrogenase): GLDC (104560811).
2) [Protein]-S8-aminomethyldihydrolipoyllysine + Tetrahydrofolate => Dihydrolipoylprotein + 5,10-Methylenetetrahydrofolate + Ammonia. Reaction R04125. No gene is listed for this step.
3) Dihydrolipoylprotein => Lipoylprotein. Dihydrolipoylprotein + NAD+ <=> Lipoylprotein + NADH + H+ (R03815, EC 1.8.1.4). Catalysed by dihydrolipoyl dehydrogenase: DLD.
4) From the substrate of step 2: Glycine + Tetrahydrofolate => Ammonia + 5,10-Methylenetetrahydrofolate. Glycine + Tetrahydrofolate + NAD+ <=> 5,10-Methylenetetrahydrofolate + Ammonia + CO2 + NADH + H+ (R01221, EC 1.4.1.27). Catalysed by glycine cleavage system P protein (glycine dehydrogenase): GLDC; dihydrolipoyl dehydrogenase: DLD; glycine cleavage system H protein: GCSH (104561856).

[Serine biosynthesis, glycerate-3P => serine (module M00020, partly present)]
1) 3-Phospho-D-glycerate => 3-Phosphonooxypyruvate. Reaction R01513. No gene is listed for this step.
2) 3-Phosphonooxypyruvate => O-Phospho-L-serine. O-Phospho-L-serine + 2-Oxoglutarate <=> 3-Phosphonooxypyruvate + L-Glutamate (R04173, EC 2.6.1.52). Catalysed by phosphoserine aminotransferase: PSAT1 (104556648).
3) O-Phospho-L-serine => L-Serine. O-Phospho-L-serine + H2O <=> L-Serine + Orthophosphate (R00582, EC 3.1.3.3). Catalysed by phosphoserine phosphatase: PSPH (104552080).

[Further reactions]
* Crotonoyl-CoA <=> (S)-3-Hydroxybutanoyl-CoA. (S)-3-Hydroxybutanoyl-CoA <=> Crotonoyl-CoA + H2O (R03026, EC 4.2.1.17). Catalysed by enoyl-CoA hydratase: ECHS1.
* Acetoacetyl-CoA <=> Acetyl-CoA. 2 Acetyl-CoA <=> CoA + Acetoacetyl-CoA (R00238, EC 2.3.1.9). Catalysed by acetyl-CoA C-acetyltransferase: ACAT2 (104550224), ACAT1 (104559716).
* (2S)-Ethylmalonyl-CoA <=> (2R)-Ethylmalonyl-CoA (R09979, EC 5.1.99.1). Catalysed by methylmalonyl-CoA/ethylmalonyl-CoA epimerase: MCEE.
* Glycolate + Oxygen <=> Glyoxylate + Hydrogen peroxide (R00475, EC 1.1.3.15). Catalysed by (S)-2-hydroxy-acid oxidase: HAO2 (104558362), HAO1 (104563796).
* Hydrogen peroxide => Oxygen. 2 Hydrogen peroxide <=> Oxygen + 2 H2O (R00009, EC 1.11.1.6). Catalysed by catalase: CAT (104562343).
* Glyoxylate + L-Glutamate => 2-Oxoglutarate + Glycine. Glycine + 2-Oxoglutarate <=> Glyoxylate + L-Glutamate (R00372, EC 2.6.1.44). Catalysed by alanine-glyoxylate transaminase / (R)-3-amino-2-methylpropionate-pyruvate transaminase: AGXT2 (104562530).
* Glyoxylate => Glycine. L-Alanine + Glyoxylate <=> Pyruvate + Glycine (R00369, EC 2.6.1.44). Catalysed by alanine-glyoxylate transaminase / (R)-3-amino-2-methylpropionate-pyruvate transaminase: AGXT2.
* Glycine => L-Serine. 5,10-Methylenetetrahydrofolate + Glycine + H2O <=> Tetrahydrofolate + L-Serine (R00945, EC 2.1.2.1). Catalysed by glycine hydroxymethyltransferase: SHMT1 (104549694).
* D-Glycerate => 2-Phospho-D-glycerate. D-Glycerate + ATP <=> 2-Phospho-D-glycerate + ADP (R08572, EC 2.7.1.165). Catalysed by glycerate 2-kinase: GLYCTK (104557443).
* Acetate => Acetyl-CoA. ATP + Acetate + CoA <=> AMP + Diphosphate + Acetyl-CoA (R00235, EC 6.2.1.1). Catalysed by acetyl-CoA synthetase: ACSS1 (104558871), ACSS2 (104561277).
* (S)-Malate <=> Pyruvate + CO2. (S)-Malate + NADP+ <=> Pyruvate + CO2 + NADPH + H+ (R00216, EC 1.1.1.40). Catalysed by malate dehydrogenase (oxaloacetate-decarboxylating)(NADP+): ME3 (104554690).
* D-Ribose 5-phosphate <=> 5-Phospho-alpha-D-ribose 1-diphosphate. ATP + D-Ribose 5-phosphate <=> AMP + 5-Phospho-alpha-D-ribose 1-diphosphate (R01049, EC 2.7.6.1). Catalysed by ribose-phosphate pyrophosphokinase: PRPS1 (104550606), PRPS2 (104557384).
* 2-Oxoglutarate <=> L-Glutamate. L-Glutamate + NADP+ + H2O <=> 2-Oxoglutarate + Ammonia + NADPH + H+ (R00248, EC 1.4.1.3). Catalysed by glutamate dehydrogenase (NAD(P)+): GLUD1 (104550540).
* Pyruvate => Acetyl-CoA. Pyruvate + CoA + NAD+ <=> Acetyl-CoA + CO2 + NADH + H+ (R00209, EC 1.2.1.104). Catalysed by pyruvate dehydrogenase E1 component subunit alpha: PDHA1 (104553287); pyruvate dehydrogenase E1 component subunit beta: PDHB (104559478); dihydrolipoyl dehydrogenase: DLD; pyruvate dehydrogenase E2 component (dihydrolipoyllysine-residue acetyltransferase): DLAT (104554594).
* Butanoyl-CoA => Crotonoyl-CoA. Butanoyl-CoA + FAD <=> FADH2 + Crotonoyl-CoA (R01175, EC 1.3.3.6, 1.3.8.1). Catalysed by acyl-CoA oxidase: ACOX3, ACOX1; butyryl-CoA dehydrogenase: ACADS.
* 2-Oxoglutarate => Succinyl-CoA. 2-Oxoglutarate + CoA + NAD+ <=> Succinyl-CoA + CO2 + NADH + H+ (R08549, EC 1.2.1.105). Catalysed by 2-oxoglutarate dehydrogenase E1 component: 104550654, OGDHL; dihydrolipoyl dehydrogenase: DLD; 2-oxoglutarate dehydrogenase E2 component (dihydrolipoamide succinyltransferase): DLST.
* alpha-D-Glucose 6-phosphate <=> beta-D-Fructose 6-phosphate (R02740, EC 5.3.1.9). Catalysed by glucose-6-phosphate isomerase: GPI.
* D-Gluconic acid => 6-Phospho-D-gluconate. ATP + D-Gluconic acid <=> ADP + 6-Phospho-D-gluconate (R01737, EC 2.7.1.12). Catalysed by gluconokinase: IDNK (104554295).
* Formaldehyde => Formate. S-Formylglutathione + H2O <=> Formate + Glutathione (R00527, EC 3.1.2.12). Catalysed by S-formylglutathione hydrolase: ESD (104554745).
* Formaldehyde => Formate. S-(Hydroxymethyl)glutathione + NAD+ <=> S-Formylglutathione + NADH + H+ (R06983, EC 1.1.1.284). Catalysed by S-(hydroxymethyl)glutathione dehydrogenase / alcohol dehydrogenase: ADH5 (104551388).
* D-Glucono-1,5-lactone => D-Gluconic acid. D-Glucono-1,5-lactone + H2O <=> D-Gluconic acid (R01519, EC 3.1.1.17). Catalysed by gluconolactonase: RGN (104550640), 104551565.

[Modules complete in this genome]
* Citrate cycle, second carbon oxidation, 2-oxoglutarate => oxaloacetate (M00011)
* Glycolysis, core module involving three-carbon compounds (M00002)
* Pentose phosphate pathway (Pentose phosphate cycle) (M00004)
* PRPP biosynthesis, ribose-5P => PRPP (M00005)
* Pentose phosphate pathway, oxidative phase, glucose-6P => ribulose-5P (M00006)
* Glycolysis (Embden-Meyerhof pathway), glucose => pyruvate (M00001)
* Pentose phosphate pathway, non-oxidative phase, fructose-6P => ribose-5P (M00007)
* Propanoyl-CoA metabolism, propanoyl-CoA => succinyl-CoA (M00741)
* Pyruvate oxidation, pyruvate => acetyl-CoA (M00307)
